1229492.3 (emmamglass/PATHGENN): Terpenoid backbone biosynthesis
Organism: Staphylococcus aureus 08BA02176
12 reactions and 12 genes.
The model file names no subsystems; reactions are grouped by the subsystem or pathway that their identifiers have in BiGG, VMH, KEGG or MetaCyc, so a group may be only a fragment of its pathway.
Identifiers like sug:SAPIG0561 are KEGG genes, often of other species, which seem to stand in for this genome's matching genes.

1. Cdp-Me Kinase, EC 2.7.1.148
   4--cytidine5-diphospho-2-C-methyl-D-erythritol + ATP <-> 2-phospho-4--cytidine5-diphospho-2-C-methyl-D-erythritol + ADP + H+  (cytosol)
   Genes: sug:SAPIG0561

2. (E)-4-hydroxy-3-methylbut-2-en-1-yl diphosphate reductase, EC 1.17.1.2
   1-Hydroxy-2-methyl-2-butenyl 4-diphosphate + NADH + H+ -> H2O + NAD + DMAPP  (cytosol)
   Genes: piv:NCTC13079_00754 or sth:STH1670

3. (2E,6E)-farnesyl diphosphate synthetase, EC 2.5.1.1
   DMAPP + Isopentenyldiphosphate -> PPi + H+ + Geranyldiphosphate  (cytosol)
   Genes: sud:ST398NM01_1587

4. (2E,6E)-farnesyl diphosphate synthase, EC 2.5.1.10
   Geranyldiphosphate + Isopentenyldiphosphate -> PPi + H+ + Farnesyldiphosphate  (cytosol)
   Genes: sud:ST398NM01_1587

5. Heppp Synthase, EC 2.5.1.30
   4 Isopentenyldiphosphate + Farnesyldiphosphate -> all-trans-Heptaprenyl diphosphate + 4 PPi + 4 H+  (cytosol)
   Genes: sje:AAV35_14170 or saub:C248_1509 or sau:SA1302

6. Trans,Trans-Farnesyl-Diphosphate:Isopentenyl-Diphosphate Farnesyltranstransferase, EC 2.5.1.29
   Isopentenyldiphosphate + Farnesyldiphosphate -> Geranylgeranyl diphosphate + PPi + H+  (cytosol)
   Genes: sud:ST398NM01_1587

7. Isopentenylpyrophosphate Isomerase, EC 5.3.3.2
   Isopentenyldiphosphate <-> DMAPP  (cytosol)
   Genes: sar:SAR2431

8. (E)-4-hydroxy-3-methylbut-2-en-1-yl diphosphate reductase, EC 1.17.1.2
   NADPH + H+ + 1-Hydroxy-2-methyl-2-butenyl 4-diphosphate -> H2O + NADP + Isopentenyldiphosphate  (cytosol)
   Genes: piv:NCTC13079_00754 or sth:STH1670

9. Di-Trans,Poly-Cis-Decaprenyl-Diphosphate:Isopentenyl-Diphosphate, EC 2.5.1.31
   trans,trans,cis-Geranylgeranyl diphosphate + 7 Isopentenyldiphosphate -> 7 PPi + 7 H+ + Bactoprenyl diphosphate  (cytosol)
   Genes: sam:MW1143

10. Atp:(R)-5-Phosphomevalonate Phosphotransferase, EC 2.7.4.2
   5-phosphomevalonate + ATP + H+ <-> ADP + 5-diphosphomevalonate  (cytosol)
   Genes: sau:SA0549

11. Atp:(R)-5-Diphosphomevalonate Carboxy-Lyase (Adding Atp; Isopentenyl-Diphosphate-Forming), EC 4.1.1.33
   5-diphosphomevalonate + ATP -> Isopentenyldiphosphate + ADP + Phosphate + CO2  (cytosol)
   Genes: sud:ST398NM01_0665

12. Hydroxymethylglutaryl-Coa Reductase, EC 1.1.1.88
   Mevalonic acid + 2 NAD + CoA <-> 2 NADH + 2 H+ + HMG-CoA  (cytosol)
   Genes: sug:SAPIG2595

Genes: sje:AAV35_14170, saub:C248_1509, sau:SA1302, sug:SAPIG0561, sud:ST398NM01_1587, sam:MW1143, sar:SAR2431, piv:NCTC13079_00754, sth:STH1670, sud:ST398NM01_0665, sau:SA0549, sug:SAPIG2595